One subsystem of AGORA2 Lactobacillus gasseri K7, a genome-scale metabolic model of Lactobacillus gasseri K7, version 2.01: 16 reactions and 16 genes.
Reactions are grouped by the subsystem they have in other AGORA2 strains.

reaction | equation | compartment | EC | gene rule | PMID
S-Adenosyl-L-methionine:zymosterol C-methyltransferase | S-Adenosyl-L-methionine + zymosterol ⇌ S-Adenosyl-L-homocysteine + Fecosterol + H+ | cytoplasm | - | LK7_RS04755 or WP_020806895.1 | -
S-Adenosyl-L-methionine: Cycloartenol Methyltransferase | S-Adenosyl-L-methionine + Cycloartenol ⇌ 24-Methylenecycloartanol + S-Adenosyl-L-homocysteine + H+ | cytoplasm | - | LK7_RS04755 or WP_020806895.1 | -
S-Adenosyl-L-methionine:5,7,4-trihydroxyflavone 4-O-methyltransferase | S-Adenosyl-L-methionine + Apigenin ⇌ Acacetin + S-Adenosyl-L-homocysteine + H+ | cytoplasm | - | WP_020806920.1 or LK7_RS04595 | -
hydroxycinnamoyl-CoA:anthocyanidin 3,5-diglucoside 5-O-glucoside-6-O-hydroxycinnamoyltransferase | Caffeoyl-CoA + Pelargonidin 3,5-di-beta-D-glucoside ⇌ CoA + H+ + Pelargonidin 3-glucoside 5-caffeoylglucoside | cytoplasm | - | LK7_RS01625 | -
hydroxycinnamoyl-CoA:anthocyanidin 3,5-diglucoside 5-O-glucoside-6-O-hydroxycinnamoyltransferase | Caffeoyl-CoA + Delphinidin 3,5-diglucoside ⇌ CoA + Delphinidin 3-glucoside 5-caffoyl-glucoside + H+ | cytoplasm | - | LK7_RS01625 | -
hydroxycinnamoyl-CoA:anthocyanidin 3,5-diglucoside 5-O-glucoside-6-O-hydroxycinnamoyltransferase | 4-coumaroyl-CoA(4-) + Pelargonidin 3,5-di-beta-D-glucoside ⇌ Pelargonidin 3-O-beta-D-glucoside 5-O-(6-coumaroyl-beta-D-glucoside) + CoA | cytoplasm | - | LK7_RS01625 | -
hydroxycinnamoyl-CoA:anthocyanidin 3,5-diglucoside 5-O-glucoside-6-O-hydroxycinnamoyltransferase | 4-coumaroyl-CoA(4-) + Delphinidin 3,5-diglucoside ⇌ Delphinidin 3-O-beta-D-glucoside 5-O-(6-coumaroyl-beta-D-glucoside) + CoA | cytoplasm | - | LK7_RS01625 | -
hydroxycinnamoyl-CoA:anthocyanidin 3,5-diglucoside 5-O-glucoside-6-O-hydroxycinnamoyltransferase | Caffeoyl-CoA + Cyanin ⇌ Cyanidin 3-glucoside 5-caffeoylglucoside + CoA + H+ | cytoplasm | - | LK7_RS01625 | -
hydroxycinnamoyl-CoA:anthocyanidin 3,5-diglucoside 5-O-glucoside-6-O-hydroxycinnamoyltransferase | 4-coumaroyl-CoA(4-) + Cyanin ⇌ Cyanidin 3-O-beta-D-glucoside 5-O-(6-coumaroyl-beta-D-glucoside) + CoA | cytoplasm | - | LK7_RS01625 | -
(R)-mandelate:NAD+ 2-oxidoreductase | NAD+ + (R)-Mandelate ⇌ Benzoylformate + H+ + NADH | cytoplasm | - | LK7_RS05195 or WP_020807893.1 | -
(R)-(+)-Citronellal:NAD+ Oxidoreductase | H2O + NAD+ + (R)-(+)-Citronellal ⇌ Citronellate + 2 H+ + NADH | cytoplasm | - | WP_020807893.1 or LK7_RS05195 | -
(S)-(-)-Citronellal:NAD+ Oxidoreductase | H2O + NAD+ + (S)-3,7-Dimethyloct-6-enal ⇌ Citronellate + 2 H+ + NADH | cytoplasm | - | WP_020807893.1 or LK7_RS05195 | -
thiomorpholine-3-carboxylate:NADP+ 5,6-oxidoreductase | NADP+ + Thiomorpholine 3-carboxylate ⇌ 3,4-Dehydrothiomorpholine-3-carboxylate + H+ + NADPH | cytoplasm | - | LpgJCM5343_RS08690 | -
thiomorpholine-3-carboxylate:NAD+ 5,6-oxidoreductase | NAD+ + Thiomorpholine 3-carboxylate ⇌ 3,4-Dehydrothiomorpholine-3-carboxylate + H+ + NADH | cytoplasm | - | LpgJCM5343_RS08690 | -
violaxanthin-neoxanthin isomerase (epoxide-opening) | Violaxanthin ⇌ Neoxanthin | cytoplasm | - | WP_020807211.1 or WP_020807097.1 or LpgJCM5343_RS05945 or LK7_RS01390 or LK7_RS02205 or WP_020807206.1 or LpgJCM5343_RS08410 or WP_020807096.1 | -
violaxanthin-neoxanthin isomerase (epoxide-opening) | 9-cis-Neoxanthin ⇌ 9-cis-Violaxanthin | cytoplasm | - | WP_020807097.1 or LpgJCM5343_RS05945 or LK7_RS01390 or LK7_RS02205 or WP_020807211.1 or LpgJCM5343_RS08410 or WP_020807096.1 or WP_020807206.1 | -

Genes: LK7_RS04755, WP_020806895.1, LK7_RS01625, LK7_RS05195, WP_020807893.1, WP_020806920.1, LK7_RS04595, LpgJCM5343_RS08690, WP_020807211.1, WP_020807097.1, LpgJCM5343_RS05945, LK7_RS01390, LK7_RS02205, WP_020807206.1, LpgJCM5343_RS08410, WP_020807096.1

Subsystem: Flavonoid, isoflavonoid, and polyphenol metabolism